Pathway: Two-component system - Bifidobacterium longum subsp. longum BBMN68
KEGG pathway blb02020
Organism: Bifidobacterium longum subsp. longum BBMN68 (Prokaryotes > Bacteria > Actinomycetota > Bifidobacterium)
Genes are placed on KEGG's reference pathway by orthology. The organism may not use every step.
Class: Environmental Information Processing > Signal transduction

## Interactions and regulation (reference wiring, genes placed by orthology)
Orthophosphate is linked to vicK/BBMN68_1689 [senX3] (relation type not given).
vicK/BBMN68_1689 [senX3] activates BBMN68_1079 [regX3] by phosphorylation.
BBMN68_1079 [regX3] induces expression of pstS and vicK/BBMN68_1689 [senX3].
Potassium cation activates BBMN68_441 [kdpD].
BBMN68_441 [kdpD] activates BBMN68_440 [kdpE] by phosphorylation.
BBMN68_440 [kdpE] induces expression of BBMN68_444 [kdpA], BBMN68_443 [kdpB] and BBMN68_442 [kdpC].
baeS2 activates BBMN68_71 [mtrA] by phosphorylation.
BBMN68_71 [mtrA] induces expression of dnaA.
glnD activates glnK.

## Genes
vicK (BBMN68_1080): VicK [K07768; EC 2.7.13.3]
BBMN68_1689: Signal transduction histidine kinase [K07768; EC 2.7.13.3]
BBMN68_1079: Response Regulator of two-component system [K07776]
pstS (BBMN68_1078): PstS [K02040]
BBMN68_441: Hypothetical protein [K07646; EC 2.7.13.3]
BBMN68_440: Hypothetical protein [K07667]
BBMN68_444: Hypothetical protein [K01546]
BBMN68_443: Hypothetical protein [K01547; EC 7.2.2.6]
BBMN68_442: Hypothetical protein [K01548]
degQ (BBMN68_1289): DegQ [K08372; EC 3.4.21.-]
baeS2 (BBMN68_72): BaeS2 [K07654; EC 2.7.13.3]
BBMN68_71: Response regulator [K07670]
dnaA (BBMN68_1371): DnaA [K02313]
BBMN68_1344: Putative permease [K08177]
cpaF (BBMN68_1241): CpaF [K02283; EC 7.4.2.8]
tadB (BBMN68_1240): TadB [K12510]
tadC (BBMN68_1239): TadC [K12511]
glnD (BBMN68_1178): GlnD [K00990; EC 2.7.7.59]
glnK (BBMN68_1179): GlnK [K04751]
glnA1 (BBMN68_187): GlnA1 [K01915; EC 6.3.1.2]
glnA2 (BBMN68_827): GlnA2 [K01915; EC 6.3.1.2]
crp (BBMN68_982): Crp [K10914]
wzb (BBMN68_1699): WzB [K25307; EC 3.1.3.48]
BBMN68_996: Hypothetical protein with possible low molecular weight protein-tyrosine-phosphatase domain [K25307; EC 3.1.3.48]
BBMN68_1363: Hypothetical protein [K01051; EC 3.1.1.11]
